One subsystem of KBase model GCF_001688625.2, a genome-scale metabolic model of Flavonifractor plautii: 14 reactions and 11 genes.
The model file names no subsystems; reactions are grouped by the subsystem or pathway that their identifiers have in BiGG, VMH, KEGG or MetaCyc, so a group may be only a fragment of its pathway.

1. ATP:shikimate 3-phosphotransferase, EC 2.7.1.71
   ATP + Shikimate <-> ADP + H+ + 3-phosphoshikimate  (cytosol)
   Genes: A4U99_RS18410 and A4U99_RS01810

2. Phosphoenolpyruvate:3-phosphoshikimate 5-O-(1-carboxyvinyl)-transferase, EC 2.5.1.19
   Phosphoenolpyruvate + 3-phosphoshikimate <-> Phosphate + 5-O--1-Carboxyvinyl-3-phosphoshikimate  (cytosol)
   Genes: A4U99_RS01795

3. 5-O-(1-Carboxyvinyl)-3-phosphoshikimate phosphate-lyase (chorismate-forming), EC 4.2.3.5
   5-O--1-Carboxyvinyl-3-phosphoshikimate -> Phosphate + Chorismate  (cytosol)
   Genes: A4U99_RS01800

4. Chorismate pyruvatemutase, EC 5.4.99.5
   Chorismate -> Prephenate  (cytosol)

5. prephenate hydro-lyase (decarboxylating; phenylpyruvate-forming), EC 4.2.1.51, 4.2.1.91
   H+ + Prephenate -> H2O + CO2 + Phenylpyruvate  (cytosol)
   Genes: A4U99_RS01805

6. Prephenate:NADP+ oxidoreductase(decarboxylating), EC 1.3.1.13
   NADP + Prephenate -> NADPH + CO2 + p-hydroxyphenylpyruvate  (cytosol)

7. chorismate pyruvate-lyase (amino-accepting; anthranilate-forming), EC 4.1.3.27
   NH3 + Chorismate -> H2O + Pyruvate + H+ + Anthranilate  (cytosol)

8. N-(5-Phospho-D-ribosyl)anthranilate:pyrophosphate phosphoribosyl-transferase, EC 2.4.2.18
   Anthranilate + PRPP -> PPi + H+ + N-5-phosphoribosyl-anthranilate  (cytosol)

9. N-(5-Phospho-beta-D-ribosyl)anthranilate ketol-isomerase, EC 5.3.1.24
   N-5-phosphoribosyl-anthranilate -> 1-(2-carboxyphenylamino)-1-deoxyribulose 5-phosphate  (cytosol)

10. 1-(2-Carboxyphenylamino)-1-deoxy-D-ribulose-5-phosphate carboxy-lyase(cyclizing), EC 4.1.1.48
   H+ + 1-(2-carboxyphenylamino)-1-deoxyribulose 5-phosphate -> H2O + CO2 + Indoleglycerol phosphate  (cytosol)

11. Shikimate:NADP+ 3-oxidoreductase, EC 1.1.1.25, 1.1.1.282
   NADP + Shikimate <-> NADPH + H+ + 3-Dehydroshikimate  (cytosol)
   Genes: A4U99_RS01825 and A4U99_RS18325

12. Phosphoenolpyruvate:D-erythrose-4-phosphate C-(1-carboxyvinyl)transferase (phosphate hydrolysing, 2-carboxy-2-oxoethyl-forming), EC 2.5.1.54, 4.1.2.15
   H2O + Phosphoenolpyruvate + D-Erythrose4-phosphate -> Phosphate + DAHP  (cytosol)
   Genes: A4U99_RS16985 and A4U99_RS01780

13. 2-Dehydro-3-deoxy-D-arabino-heptonate 7-phosphate phosphate-lyase (cyclyzing), EC 4.2.3.4
   DAHP -> Phosphate + 5-Dehydroquinate  (cytosol)
   Genes: A4U99_RS01790

14. 3-Dehydroquinate hydro-lyase, EC 4.2.1.10
   5-Dehydroquinate -> H2O + 3-Dehydroshikimate  (cytosol)
   Genes: A4U99_RS01815

Subsystem: Phenylalanine, tyrosine and tryptophan biosynthesis